Reactions with no subsystem in Saccharomyces cerevisiae S288C (part 49 of 103)
Subsystem of RBA model of TFA model of The Consensus Genome-Scale Metabolic Model of Yeast (SchubertP/DeleteriousGenes), a genome-scale metabolic model of Saccharomyces cerevisiae S288C. It holds 8844 reactions and 1384 genes.

- 0.012 Ala-tRNA(Ala) + 0.544 GTP + 0.816 H2O + 0.008 Cys-tRNA(Cys) + 0.015 Asp-tRNA(Asp) + 0.02 Glu-tRNA(Glu) + 0.023 Phe-tRNA(Phe) + 0.016 Gly-tRNA(Gly) + 0.002 His-tRNA(His) + 0.02 Ile-tRNA(Ile) + 0.015 Lys-tRNA(Lys) + 0.029 Leu-tRNA(Leu) + 0.006 Met-tRNA(Met) + 0.014 Asn-tRNA(Asn) + 0.01 Pro-tRNA(Pro) + 0.008 Gln-tRNA(Gln) + 0.008 Arg-tRNA(Arg) + 0.023 Ser-tRNA(Ser) + 0.017 Thr-tRNA(Thr) + 0.016 Val-tRNA(Val) + 0.003 Trp-tRNA(Trp) + 0.007 Tyr-tRNA(Tyr) + 0.272 ATP → 0.012 tRNA(Ala) + 0.544 GDP + 0.816 phosphate + 1.088 H+ + 0.008 tRNA(Cys) + 0.015 tRNA(Asp) + 0.02 tRNA(Glu) + 0.023 tRNA(Phe) + 0.016 tRNA(Gly) + 0.002 tRNA(His) + 0.02 tRNA(Ile) + 0.015 tRNA(Lys) + 0.029 tRNA(Leu) + 0.006 tRNA(Met) + 0.014 tRNA(Asn) + 0.01 tRNA(Pro) + 0.008 tRNA(Gln) + 0.008 tRNA(Arg) + 0.023 tRNA(Ser) + 0.017 tRNA(Thr) + 0.016 tRNA(Val) + 0.003 tRNA(Trp) + 0.007 tRNA(Tyr) + 0.272 capacity pm_translation + 0.272 ADP + 0.0136 capacity pm_folding + macromolecule YGL154C (P50113) in the cytoplasm. production reaction for YGL154C (µmol), no gene assigned.
- 0.047 Ala-tRNA(Ala) [cytoplasm] + 2.166 GTP [cytoplasm] + 3.249 H2O [cytoplasm] + 0.017 Cys-tRNA(Cys) [cytoplasm] + 0.07 Asp-tRNA(Asp) [cytoplasm] + 0.065 Glu-tRNA(Glu) [cytoplasm] + 0.059 Phe-tRNA(Phe) [cytoplasm] + 0.065 Gly-tRNA(Gly) [cytoplasm] + 0.027 His-tRNA(His) [cytoplasm] + 0.063 Ile-tRNA(Ile) [cytoplasm] + 0.084 Lys-tRNA(Lys) [cytoplasm] + 0.087 Leu-tRNA(Leu) [cytoplasm] + 0.019 Met-tRNA(Met) [cytoplasm] + 0.057 Asn-tRNA(Asn) [cytoplasm] + 0.047 Pro-tRNA(Pro) [cytoplasm] + 0.044 Gln-tRNA(Gln) [cytoplasm] + 0.048 Arg-tRNA(Arg) [cytoplasm] + 0.089 Ser-tRNA(Ser) [cytoplasm] + 0.059 Thr-tRNA(Thr) [cytoplasm] + 0.064 Val-tRNA(Val) [cytoplasm] + 0.026 Trp-tRNA(Trp) [cytoplasm] + 0.046 Tyr-tRNA(Tyr) [cytoplasm] + 0.001 Zn(2+) [cytoplasm] + 1.083 ATP [cytoplasm] → 0.047 tRNA(Ala) [cytoplasm] + 2.166 GDP [cytoplasm] + 3.249 phosphate [cytoplasm] + 4.332 H+ [cytoplasm] + 0.017 tRNA(Cys) [cytoplasm] + 0.07 tRNA(Asp) [cytoplasm] + 0.065 tRNA(Glu) [cytoplasm] + 0.059 tRNA(Phe) [cytoplasm] + 0.065 tRNA(Gly) [cytoplasm] + 0.027 tRNA(His) [cytoplasm] + 0.063 tRNA(Ile) [cytoplasm] + 0.084 tRNA(Lys) [cytoplasm] + 0.087 tRNA(Leu) [cytoplasm] + 0.019 tRNA(Met) [cytoplasm] + 0.057 tRNA(Asn) [cytoplasm] + 0.047 tRNA(Pro) [cytoplasm] + 0.044 tRNA(Gln) [cytoplasm] + 0.048 tRNA(Arg) [cytoplasm] + 0.089 tRNA(Ser) [cytoplasm] + 0.059 tRNA(Thr) [cytoplasm] + 0.064 tRNA(Val) [cytoplasm] + 0.026 tRNA(Trp) [cytoplasm] + 0.046 tRNA(Tyr) [cytoplasm] + 1.083 capacity pm_translation [cytoplasm] + 1.083 ADP [cytoplasm] + 0.05415 capacity pm_folding [cytoplasm] + macromolecule YGL156W (P22855) [vacuole]. production reaction for YGL156W (µmol), no gene assigned.
- macromolecule YGL156W (P22855) [vacuole] + 15.318 fwd efficiency r_4245_enzyme [cytoplasm] → 1.083 compartment density for v [vacuole] + 1.083 compartment density for cell [cell]. r_4245_enzyme concentration (µmol), encoded by AMS1 [YGL156W].
- 0.06 Ala-tRNA(Ala) [cytoplasm] + 1.9 GTP [cytoplasm] + 2.85 H2O [cytoplasm] + 0.014 Cys-tRNA(Cys) [cytoplasm] + 0.057 Asp-tRNA(Asp) [cytoplasm] + 0.058 Glu-tRNA(Glu) [cytoplasm] + 0.043 Phe-tRNA(Phe) [cytoplasm] + 0.055 Gly-tRNA(Gly) [cytoplasm] + 0.013 His-tRNA(His) [cytoplasm] + 0.074 Ile-tRNA(Ile) [cytoplasm] + 0.063 Lys-tRNA(Lys) [cytoplasm] + 0.105 Leu-tRNA(Leu) [cytoplasm] + 0.031 Met-tRNA(Met) [cytoplasm] + 0.058 Asn-tRNA(Asn) [cytoplasm] + 0.035 Pro-tRNA(Pro) [cytoplasm] + 0.022 Gln-tRNA(Gln) [cytoplasm] + 0.035 Arg-tRNA(Arg) [cytoplasm] + 0.075 Ser-tRNA(Ser) [cytoplasm] + 0.066 Thr-tRNA(Thr) [cytoplasm] + 0.07 Val-tRNA(Val) [cytoplasm] + 0.004 Trp-tRNA(Trp) [cytoplasm] + 0.012 Tyr-tRNA(Tyr) [cytoplasm] + 0.95 ATP [cytoplasm] → 0.06 tRNA(Ala) [cytoplasm] + 1.9 GDP [cytoplasm] + 2.85 phosphate [cytoplasm] + 3.8 H+ [cytoplasm] + 0.014 tRNA(Cys) [cytoplasm] + 0.057 tRNA(Asp) [cytoplasm] + 0.058 tRNA(Glu) [cytoplasm] + 0.043 tRNA(Phe) [cytoplasm] + 0.055 tRNA(Gly) [cytoplasm] + 0.013 tRNA(His) [cytoplasm] + 0.074 tRNA(Ile) [cytoplasm] + 0.063 tRNA(Lys) [cytoplasm] + 0.105 tRNA(Leu) [cytoplasm] + 0.031 tRNA(Met) [cytoplasm] + 0.058 tRNA(Asn) [cytoplasm] + 0.035 tRNA(Pro) [cytoplasm] + 0.022 tRNA(Gln) [cytoplasm] + 0.035 tRNA(Arg) [cytoplasm] + 0.075 tRNA(Ser) [cytoplasm] + 0.066 tRNA(Thr) [cytoplasm] + 0.07 tRNA(Val) [cytoplasm] + 0.004 tRNA(Trp) [cytoplasm] + 0.012 tRNA(Tyr) [cytoplasm] + 0.95 capacity pm_translation [cytoplasm] + 0.95 ADP [cytoplasm] + 0.0475 capacity pm_folding [cytoplasm] + macromolecule YGL167C (P13586) [Golgi]. production reaction for YGL167C (µmol), no gene assigned.
- macromolecule YGL167C (P13586) [Golgi] + 45 fwd efficiency r_4238_enzyme [cytoplasm] → 0.95 compartment density for g [Golgi] + 0.95 compartment density for cell [cell]. r_4238_enzyme concentration (µmol), encoded by PMR1 [YGL167C].
- 0.033 Ala-tRNA(Ala) + 0.852 GTP + 1.278 H2O + 0.005 Cys-tRNA(Cys) + 0.024 Asp-tRNA(Asp) + 0.026 Glu-tRNA(Glu) + 0.014 Phe-tRNA(Phe) + 0.025 Gly-tRNA(Gly) + 0.009 His-tRNA(His) + 0.033 Ile-tRNA(Ile) + 0.028 Lys-tRNA(Lys) + 0.047 Leu-tRNA(Leu) + 0.005 Met-tRNA(Met) + 0.021 Asn-tRNA(Asn) + 0.029 Pro-tRNA(Pro) + 0.007 Gln-tRNA(Gln) + 0.021 Arg-tRNA(Arg) + 0.035 Ser-tRNA(Ser) + 0.027 Thr-tRNA(Thr) + 0.027 Val-tRNA(Val) + 0.002 Trp-tRNA(Trp) + 0.008 Tyr-tRNA(Tyr) + 0.426 ATP → 0.033 tRNA(Ala) + 0.852 GDP + 1.278 phosphate + 1.704 H+ + 0.005 tRNA(Cys) + 0.024 tRNA(Asp) + 0.026 tRNA(Glu) + 0.014 tRNA(Phe) + 0.025 tRNA(Gly) + 0.009 tRNA(His) + 0.033 tRNA(Ile) + 0.028 tRNA(Lys) + 0.047 tRNA(Leu) + 0.005 tRNA(Met) + 0.021 tRNA(Asn) + 0.029 tRNA(Pro) + 0.007 tRNA(Gln) + 0.021 tRNA(Arg) + 0.035 tRNA(Ser) + 0.027 tRNA(Thr) + 0.027 tRNA(Val) + 0.002 tRNA(Trp) + 0.008 tRNA(Tyr) + 0.426 capacity pm_translation + 0.426 ADP + 0.0213 capacity pm_folding + macromolecule YGL169W (P32579) in the cytoplasm. production reaction for YGL169W (µmol), no gene assigned.
- macromolecule YGL169W (P32579) [cytoplasm] + 0.277604 fwd efficiency r_4247_enzyme [cytoplasm] → 0.426 compartment density for c [cytoplasm] + 0.426 compartment density for cell [cell]. r_4247_enzyme concentration (µmol), encoded by SUA5 [YGL169W].
- 0.066 Ala-tRNA(Ala) + 3.056 GTP + 4.584 H2O + 0.006 Cys-tRNA(Cys) + 0.093 Asp-tRNA(Asp) + 0.113 Glu-tRNA(Glu) + 0.078 Phe-tRNA(Phe) + 0.082 Gly-tRNA(Gly) + 0.043 His-tRNA(His) + 0.095 Ile-tRNA(Ile) + 0.138 Lys-tRNA(Lys) + 0.146 Leu-tRNA(Leu) + 0.036 Met-tRNA(Met) + 0.089 Asn-tRNA(Asn) + 0.091 Pro-tRNA(Pro) + 0.063 Gln-tRNA(Gln) + 0.065 Arg-tRNA(Arg) + 0.107 Ser-tRNA(Ser) + 0.073 Thr-tRNA(Thr) + 0.072 Val-tRNA(Val) + 0.013 Trp-tRNA(Trp) + 0.059 Tyr-tRNA(Tyr) + 0.001 Mg(2+) + 1.528 ATP → 0.066 tRNA(Ala) + 3.056 GDP + 4.584 phosphate + 6.112 H+ + 0.006 tRNA(Cys) + 0.093 tRNA(Asp) + 0.113 tRNA(Glu) + 0.078 tRNA(Phe) + 0.082 tRNA(Gly) + 0.043 tRNA(His) + 0.095 tRNA(Ile) + 0.138 tRNA(Lys) + 0.146 tRNA(Leu) + 0.036 tRNA(Met) + 0.089 tRNA(Asn) + 0.091 tRNA(Pro) + 0.063 tRNA(Gln) + 0.065 tRNA(Arg) + 0.107 tRNA(Ser) + 0.073 tRNA(Thr) + 0.072 tRNA(Val) + 0.013 tRNA(Trp) + 0.059 tRNA(Tyr) + 1.528 capacity pm_translation + 1.528 ADP + 0.0764 capacity pm_folding + macromolecule YGL173C (P22147) in the cytoplasm. production reaction for YGL173C (µmol), no gene assigned.
- macromolecule YGL173C (P22147) [cytoplasm] + macromolecule YOL149W (Q12517) [cytoplasm] + macromolecule YNL118C (P53550) [cytoplasm] + 432 capacity pm_mrna_degradation [cytoplasm] → 2.729 compartment density for c [cytoplasm] + 2.729 compartment density for cell [cell]. pm_mrna_degradation concentration, encoded by XRN1 [YGL173C] and DCP1 [YOL149W] and DCP2 [YNL118C].
- 0.019 Ala-tRNA(Ala) + 0.93 GTP + 1.395 H2O + 0.01 Cys-tRNA(Cys) + 0.031 Asp-tRNA(Asp) + 0.018 Glu-tRNA(Glu) + 0.018 Phe-tRNA(Phe) + 0.026 Gly-tRNA(Gly) + 0.012 His-tRNA(His) + 0.023 Ile-tRNA(Ile) + 0.032 Lys-tRNA(Lys) + 0.054 Leu-tRNA(Leu) + 0.01 Met-tRNA(Met) + 0.032 Asn-tRNA(Asn) + 0.021 Pro-tRNA(Pro) + 0.015 Gln-tRNA(Gln) + 0.02 Arg-tRNA(Arg) + 0.04 Ser-tRNA(Ser) + 0.028 Thr-tRNA(Thr) + 0.041 Val-tRNA(Val) + 0.003 Trp-tRNA(Trp) + 0.012 Tyr-tRNA(Tyr) + 0.001 pyridoxal 5'-phosphate + 0.465 ATP → 0.019 tRNA(Ala) + 0.93 GDP + 1.395 phosphate + 1.86 H+ + 0.01 tRNA(Cys) + 0.031 tRNA(Asp) + 0.018 tRNA(Glu) + 0.018 tRNA(Phe) + 0.026 tRNA(Gly) + 0.012 tRNA(His) + 0.023 tRNA(Ile) + 0.032 tRNA(Lys) + 0.054 tRNA(Leu) + 0.01 tRNA(Met) + 0.032 tRNA(Asn) + 0.021 tRNA(Pro) + 0.015 tRNA(Gln) + 0.02 tRNA(Arg) + 0.04 tRNA(Ser) + 0.028 tRNA(Thr) + 0.041 tRNA(Val) + 0.003 tRNA(Trp) + 0.012 tRNA(Tyr) + 0.465 capacity pm_translation + 0.465 ADP + 0.02325 capacity pm_folding + macromolecule YGL184C (P53101) in the cytoplasm. production reaction for YGL184C (µmol), no gene assigned.
- macromolecule YGL184C (P53101) [cytoplasm] + 17.442 fwd efficiency CYSTL_iso2_enzyme [cytoplasm] → 0.465 compartment density for c [cytoplasm] + 0.465 compartment density for cell [cell]. CYSTL_iso2_enzyme concentration (µmol), encoded by STR3 [YGL184C].
- 0.04 Ala-tRNA(Ala) [cytoplasm] + 1.158 GTP [cytoplasm] + 4.053 H2O [cytoplasm] + 0.013 Cys-tRNA(Cys) [cytoplasm] + 0.015 Asp-tRNA(Asp) [cytoplasm] + 0.023 Glu-tRNA(Glu) [cytoplasm] + 0.039 Phe-tRNA(Phe) [cytoplasm] + 0.047 Gly-tRNA(Gly) [cytoplasm] + 0.01 His-tRNA(His) [cytoplasm] + 0.043 Ile-tRNA(Ile) [cytoplasm] + 0.028 Lys-tRNA(Lys) [cytoplasm] + 0.055 Leu-tRNA(Leu) [cytoplasm] + 0.016 Met-tRNA(Met) [cytoplasm] + 0.02 Asn-tRNA(Asn) [cytoplasm] + 0.017 Pro-tRNA(Pro) [cytoplasm] + 0.009 Gln-tRNA(Gln) [cytoplasm] + 0.021 Arg-tRNA(Arg) [cytoplasm] + 0.055 Ser-tRNA(Ser) [cytoplasm] + 0.033 Thr-tRNA(Thr) [cytoplasm] + 0.052 Val-tRNA(Val) [cytoplasm] + 0.018 Trp-tRNA(Trp) [cytoplasm] + 0.025 Tyr-tRNA(Tyr) [cytoplasm] + 2.895 ATP [cytoplasm] + 0.001 GPI anchored protein (1 short and 1 long chain FAs) [endoplasmic reticulum] + 0.002 protein N-glycosylated [cell envelope] → 0.04 tRNA(Ala) [cytoplasm] + 1.158 GDP [cytoplasm] + 4.053 phosphate [cytoplasm] + 4.632 H+ [cytoplasm] + 0.013 tRNA(Cys) [cytoplasm] + 0.015 tRNA(Asp) [cytoplasm] + 0.023 tRNA(Glu) [cytoplasm] + 0.039 tRNA(Phe) [cytoplasm] + 0.047 tRNA(Gly) [cytoplasm] + 0.01 tRNA(His) [cytoplasm] + 0.043 tRNA(Ile) [cytoplasm] + 0.028 tRNA(Lys) [cytoplasm] + 0.055 tRNA(Leu) [cytoplasm] + 0.016 tRNA(Met) [cytoplasm] + 0.02 tRNA(Asn) [cytoplasm] + 0.017 tRNA(Pro) [cytoplasm] + 0.009 tRNA(Gln) [cytoplasm] + 0.021 tRNA(Arg) [cytoplasm] + 0.055 tRNA(Ser) [cytoplasm] + 0.033 tRNA(Thr) [cytoplasm] + 0.052 tRNA(Val) [cytoplasm] + 0.018 tRNA(Trp) [cytoplasm] + 0.025 tRNA(Tyr) [cytoplasm] + 0.579 capacity pm_translation [cytoplasm] + 2.895 ADP [cytoplasm] + 0.02895 capacity pm_folding [cytoplasm] + 0.003 protein [endoplasmic reticulum] + 0.579 capacity pm_secretion [cytoplasm] + macromolecule YGL186C (P53099) [cell envelope]. production reaction for YGL186C (µmol), no gene assigned.
- macromolecule YGL186C (P53099) [cell envelope] + 0.0891089 fwd efficiency r_1253_enzyme [cytoplasm] → 0.579 compartment density for ce [cell envelope] + 0.579 compartment density for cell [cell]. r_1253_enzyme concentration (µmol), encoded by TPN1 [YGL186C].
- macromolecule YGL186C (P53099) [cell envelope] → 0.579 compartment density for ce [cell envelope] + 0.579 compartment density for cell [cell]. CSNt2_iso4_enzyme concentration (µmol), encoded by TPN1 [YGL186C].
- 0.007 Ala-tRNA(Ala) [cytoplasm] + 0.31 GTP [cytoplasm] + 0.62 H2O [cytoplasm] + 0.004 Cys-tRNA(Cys) [cytoplasm] + 0.01 Asp-tRNA(Asp) [cytoplasm] + 0.009 Glu-tRNA(Glu) [cytoplasm] + 0.003 Phe-tRNA(Phe) [cytoplasm] + 0.013 Gly-tRNA(Gly) [cytoplasm] + 0.004 His-tRNA(His) [cytoplasm] + 0.007 Ile-tRNA(Ile) [cytoplasm] + 0.01 Lys-tRNA(Lys) [cytoplasm] + 0.016 Leu-tRNA(Leu) [cytoplasm] + 0.003 Met-tRNA(Met) [cytoplasm] + 0.005 Asn-tRNA(Asn) [cytoplasm] + 0.011 Pro-tRNA(Pro) [cytoplasm] + 0.005 Gln-tRNA(Gln) [cytoplasm] + 0.008 Arg-tRNA(Arg) [cytoplasm] + 0.01 Ser-tRNA(Ser) [cytoplasm] + 0.012 Thr-tRNA(Thr) [cytoplasm] + 0.011 Val-tRNA(Val) [cytoplasm] + 0.002 Trp-tRNA(Trp) [cytoplasm] + 0.005 Tyr-tRNA(Tyr) [cytoplasm] + 0.31 ATP [cytoplasm] + 0.155 ATP [mitochondrion] + 0.155 H2O [mitochondrion] → 0.007 tRNA(Ala) [cytoplasm] + 0.31 GDP [cytoplasm] + 0.62 phosphate [cytoplasm] + 0.775 H+ [cytoplasm] + 0.004 tRNA(Cys) [cytoplasm] + 0.01 tRNA(Asp) [cytoplasm] + 0.009 tRNA(Glu) [cytoplasm] + 0.003 tRNA(Phe) [cytoplasm] + 0.013 tRNA(Gly) [cytoplasm] + 0.004 tRNA(His) [cytoplasm] + 0.007 tRNA(Ile) [cytoplasm] + 0.01 tRNA(Lys) [cytoplasm] + 0.016 tRNA(Leu) [cytoplasm] + 0.003 tRNA(Met) [cytoplasm] + 0.005 tRNA(Asn) [cytoplasm] + 0.011 tRNA(Pro) [cytoplasm] + 0.005 tRNA(Gln) [cytoplasm] + 0.008 tRNA(Arg) [cytoplasm] + 0.01 tRNA(Ser) [cytoplasm] + 0.012 tRNA(Thr) [cytoplasm] + 0.011 tRNA(Val) [cytoplasm] + 0.002 tRNA(Trp) [cytoplasm] + 0.005 tRNA(Tyr) [cytoplasm] + 0.155 capacity pm_translation [cytoplasm] + 0.31 ADP [cytoplasm] + 0.00775 capacity pm_folding [cytoplasm] + 0.00775 capacity pm_tom_translocation [cytoplasm] + 0.155 ADP [mitochondrion] + 0.155 phosphate [mitochondrion] + 0.155 H+ [mitochondrion] + 0.00775 capacity pm_tim22_translocation [cytoplasm] + macromolecule YGL187C (P04037) [mitochondrial membrane]. production reaction for YGL187C (µmol), no gene assigned.
- 0.015 Ala-tRNA(Ala) + 0.238 GTP + 0.357 H2O + 0.004 Cys-tRNA(Cys) + 0.004 Asp-tRNA(Asp) + 0.005 Glu-tRNA(Glu) + 0.001 Phe-tRNA(Phe) + 0.003 Gly-tRNA(Gly) + 0.003 His-tRNA(His) + 0.006 Ile-tRNA(Ile) + 0.015 Lys-tRNA(Lys) + 0.004 Leu-tRNA(Leu) + 0.002 Met-tRNA(Met) + 0.008 Asn-tRNA(Asn) + 0.009 Pro-tRNA(Pro) + 0.001 Gln-tRNA(Gln) + 0.016 Arg-tRNA(Arg) + 0.008 Ser-tRNA(Ser) + 0.001 Thr-tRNA(Thr) + 0.01 Val-tRNA(Val) + 0.004 Tyr-tRNA(Tyr) + 0.119 ATP → 0.015 tRNA(Ala) + 0.238 GDP + 0.357 phosphate + 0.476 H+ + 0.004 tRNA(Cys) + 0.004 tRNA(Asp) + 0.005 tRNA(Glu) + 0.001 tRNA(Phe) + 0.003 tRNA(Gly) + 0.003 tRNA(His) + 0.006 tRNA(Ile) + 0.015 tRNA(Lys) + 0.004 tRNA(Leu) + 0.002 tRNA(Met) + 0.008 tRNA(Asn) + 0.009 tRNA(Pro) + 0.001 tRNA(Gln) + 0.016 tRNA(Arg) + 0.008 tRNA(Ser) + 0.001 tRNA(Thr) + 0.01 tRNA(Val) + 0.004 tRNA(Tyr) + 0.119 capacity pm_translation + 0.119 ADP + 0.00595 capacity pm_folding + macromolecule YGL189C (P39938) in the cytoplasm. production reaction for YGL189C (µmol), no gene assigned.
- 0.013 Ala-tRNA(Ala) [cytoplasm] + 0.258 GTP [cytoplasm] + 0.516 H2O [cytoplasm] + 0.001 Cys-tRNA(Cys) [cytoplasm] + 0.008 Asp-tRNA(Asp) [cytoplasm] + 0.009 Glu-tRNA(Glu) [cytoplasm] + 0.008 Phe-tRNA(Phe) [cytoplasm] + 0.003 Gly-tRNA(Gly) [cytoplasm] + 0.007 His-tRNA(His) [cytoplasm] + 0.004 Ile-tRNA(Ile) [cytoplasm] + 0.012 Lys-tRNA(Lys) [cytoplasm] + 0.007 Leu-tRNA(Leu) [cytoplasm] + 0.004 Met-tRNA(Met) [cytoplasm] + 0.006 Asn-tRNA(Asn) [cytoplasm] + 0.01 Pro-tRNA(Pro) [cytoplasm] + 0.002 Gln-tRNA(Gln) [cytoplasm] + 0.006 Arg-tRNA(Arg) [cytoplasm] + 0.007 Ser-tRNA(Ser) [cytoplasm] + 0.005 Thr-tRNA(Thr) [cytoplasm] + 0.009 Val-tRNA(Val) [cytoplasm] + 0.005 Trp-tRNA(Trp) [cytoplasm] + 0.003 Tyr-tRNA(Tyr) [cytoplasm] + 0.258 ATP [cytoplasm] + 0.129 ATP [mitochondrion] + 0.129 H2O [mitochondrion] → 0.013 tRNA(Ala) [cytoplasm] + 0.258 GDP [cytoplasm] + 0.516 phosphate [cytoplasm] + 0.645 H+ [cytoplasm] + 0.001 tRNA(Cys) [cytoplasm] + 0.008 tRNA(Asp) [cytoplasm] + 0.009 tRNA(Glu) [cytoplasm] + 0.008 tRNA(Phe) [cytoplasm] + 0.003 tRNA(Gly) [cytoplasm] + 0.007 tRNA(His) [cytoplasm] + 0.004 tRNA(Ile) [cytoplasm] + 0.012 tRNA(Lys) [cytoplasm] + 0.007 tRNA(Leu) [cytoplasm] + 0.004 tRNA(Met) [cytoplasm] + 0.006 tRNA(Asn) [cytoplasm] + 0.01 tRNA(Pro) [cytoplasm] + 0.002 tRNA(Gln) [cytoplasm] + 0.006 tRNA(Arg) [cytoplasm] + 0.007 tRNA(Ser) [cytoplasm] + 0.005 tRNA(Thr) [cytoplasm] + 0.009 tRNA(Val) [cytoplasm] + 0.005 tRNA(Trp) [cytoplasm] + 0.003 tRNA(Tyr) [cytoplasm] + 0.129 capacity pm_translation [cytoplasm] + 0.258 ADP [cytoplasm] + 0.00645 capacity pm_folding [cytoplasm] + 0.00645 capacity pm_tom_translocation [cytoplasm] + 0.129 ADP [mitochondrion] + 0.129 phosphate [mitochondrion] + 0.129 H+ [mitochondrion] + 0.00645 capacity pm_tim22_translocation [cytoplasm] + macromolecule YGL191W (P32799) [mitochondrial membrane]. production reaction for YGL191W (µmol), no gene assigned.
- 0.02 Ala-tRNA(Ala) + 0.856 GTP + 1.284 H2O + 0.013 Cys-tRNA(Cys) + 0.018 Asp-tRNA(Asp) + 0.026 Glu-tRNA(Glu) + 0.019 Phe-tRNA(Phe) + 0.024 Gly-tRNA(Gly) + 0.011 His-tRNA(His) + 0.02 Ile-tRNA(Ile) + 0.03 Lys-tRNA(Lys) + 0.047 Leu-tRNA(Leu) + 0.007 Met-tRNA(Met) + 0.023 Asn-tRNA(Asn) + 0.019 Pro-tRNA(Pro) + 0.016 Gln-tRNA(Gln) + 0.015 Arg-tRNA(Arg) + 0.04 Ser-tRNA(Ser) + 0.028 Thr-tRNA(Thr) + 0.034 Val-tRNA(Val) + 0.005 Trp-tRNA(Trp) + 0.013 Tyr-tRNA(Tyr) + 0.001 pyridoxal 5'-phosphate + 0.001 Zn(2+) + 0.428 ATP → 0.02 tRNA(Ala) + 0.856 GDP + 1.284 phosphate + 1.712 H+ + 0.013 tRNA(Cys) + 0.018 tRNA(Asp) + 0.026 tRNA(Glu) + 0.019 tRNA(Phe) + 0.024 tRNA(Gly) + 0.011 tRNA(His) + 0.02 tRNA(Ile) + 0.03 tRNA(Lys) + 0.047 tRNA(Leu) + 0.007 tRNA(Met) + 0.023 tRNA(Asn) + 0.019 tRNA(Pro) + 0.016 tRNA(Gln) + 0.015 tRNA(Arg) + 0.04 tRNA(Ser) + 0.028 tRNA(Thr) + 0.034 tRNA(Val) + 0.005 tRNA(Trp) + 0.013 tRNA(Tyr) + 0.428 capacity pm_translation + 0.428 ADP + 0.0214 capacity pm_folding + macromolecule YGL196W (P53095) in the cytoplasm. production reaction for YGL196W (µmol), no gene assigned.
- macromolecule YGL196W (P53095) [cytoplasm] + 45.126 fwd efficiency SERD_D_enzyme [cytoplasm] → 0.428 compartment density for c [cytoplasm] + 0.428 compartment density for cell [cell]. SERD_D_enzyme concentration (µmol), encoded by DSD1 [YGL196W].
- 0.033 Ala-tRNA(Ala) + GTP + 1.5 H2O + 0.004 Cys-tRNA(Cys) + 0.032 Asp-tRNA(Asp) + 0.03 Glu-tRNA(Glu) + 0.025 Phe-tRNA(Phe) + 0.03 Gly-tRNA(Gly) + 0.01 His-tRNA(His) + 0.032 Ile-tRNA(Ile) + 0.037 Lys-tRNA(Lys) + 0.048 Leu-tRNA(Leu) + 0.006 Met-tRNA(Met) + 0.021 Asn-tRNA(Asn) + 0.039 Pro-tRNA(Pro) + 0.018 Gln-tRNA(Gln) + 0.016 Arg-tRNA(Arg) + 0.037 Ser-tRNA(Ser) + 0.028 Thr-tRNA(Thr) + 0.024 Val-tRNA(Val) + 0.008 Trp-tRNA(Trp) + 0.022 Tyr-tRNA(Tyr) + 0.001 pyridoxal 5'-phosphate + 0.5 ATP → 0.033 tRNA(Ala) + GDP + 1.5 phosphate + 2 H+ + 0.004 tRNA(Cys) + 0.032 tRNA(Asp) + 0.03 tRNA(Glu) + 0.025 tRNA(Phe) + 0.03 tRNA(Gly) + 0.01 tRNA(His) + 0.032 tRNA(Ile) + 0.037 tRNA(Lys) + 0.048 tRNA(Leu) + 0.006 tRNA(Met) + 0.021 tRNA(Asn) + 0.039 tRNA(Pro) + 0.018 tRNA(Gln) + 0.016 tRNA(Arg) + 0.037 tRNA(Ser) + 0.028 tRNA(Thr) + 0.024 tRNA(Val) + 0.008 tRNA(Trp) + 0.022 tRNA(Tyr) + 0.5 capacity pm_translation + 0.5 ADP + 0.025 capacity pm_folding + macromolecule YGL202W (P53090) in the cytoplasm. production reaction for YGL202W (µmol), no gene assigned.
- 2 macromolecule YGL202W (P53090) [cytoplasm] + 110.61 fwd efficiency TYRTA_enzyme [cytoplasm] + 99.5489 rev efficiency TYRTA_enzyme [cytoplasm] → compartment density for c [cytoplasm] + compartment density for cell [cell]. TYRTA_enzyme concentration (µmol), encoded by ARO8 [YGL202W].
- 2 macromolecule YGL202W (P53090) [cytoplasm] + 94.14 fwd efficiency TRPTA_enzyme [cytoplasm] → compartment density for c [cytoplasm] + compartment density for cell [cell]. TRPTA_enzyme concentration (µmol), encoded by ARO8 [YGL202W].
- 2 macromolecule YGL202W (P53090) [cytoplasm] + 110.61 fwd efficiency AATA_iso2_enzyme [cytoplasm] + 70.8071 rev efficiency AATA_iso2_enzyme [cytoplasm] → compartment density for c [cytoplasm] + compartment density for cell [cell]. AATA_iso2_enzyme concentration (µmol), encoded by ARO8 [YGL202W].
- 2 macromolecule YGL202W (P53090) [cytoplasm] + 99.5489 fwd efficiency PHETA1_enzyme [cytoplasm] + 110.61 rev efficiency PHETA1_enzyme [cytoplasm] → compartment density for c [cytoplasm] + compartment density for cell [cell]. PHETA1_enzyme concentration (µmol), encoded by ARO8 [YGL202W].
- 2 macromolecule YGL202W (P53090) [cytoplasm] + 2.74437 fwd efficiency r_0026_iso1_enzyme [cytoplasm] → compartment density for c [cytoplasm] + compartment density for cell [cell]. r_0026_iso1_enzyme concentration (µmol), encoded by ARO8 [YGL202W].
- 0.047 Ala-tRNA(Ala) [cytoplasm] + 1.496 GTP [cytoplasm] + 2.244 H2O [cytoplasm] + 0.008 Cys-tRNA(Cys) [cytoplasm] + 0.055 Asp-tRNA(Asp) [cytoplasm] + 0.029 Glu-tRNA(Glu) [cytoplasm] + 0.034 Phe-tRNA(Phe) [cytoplasm] + 0.05 Gly-tRNA(Gly) [cytoplasm] + 0.015 His-tRNA(His) [cytoplasm] + 0.048 Ile-tRNA(Ile) [cytoplasm] + 0.056 Lys-tRNA(Lys) [cytoplasm] + 0.075 Leu-tRNA(Leu) [cytoplasm] + 0.015 Met-tRNA(Met) [cytoplasm] + 0.031 Asn-tRNA(Asn) [cytoplasm] + 0.026 Pro-tRNA(Pro) [cytoplasm] + 0.031 Gln-tRNA(Gln) [cytoplasm] + 0.035 Arg-tRNA(Arg) [cytoplasm] + 0.057 Ser-tRNA(Ser) [cytoplasm] + 0.046 Thr-tRNA(Thr) [cytoplasm] + 0.05 Val-tRNA(Val) [cytoplasm] + 0.009 Trp-tRNA(Trp) [cytoplasm] + 0.031 Tyr-tRNA(Tyr) [cytoplasm] + 0.001 FAD [cytoplasm] + 0.748 ATP [cytoplasm] → 0.047 tRNA(Ala) [cytoplasm] + 1.496 GDP [cytoplasm] + 2.244 phosphate [cytoplasm] + 2.992 H+ [cytoplasm] + 0.008 tRNA(Cys) [cytoplasm] + 0.055 tRNA(Asp) [cytoplasm] + 0.029 tRNA(Glu) [cytoplasm] + 0.034 tRNA(Phe) [cytoplasm] + 0.05 tRNA(Gly) [cytoplasm] + 0.015 tRNA(His) [cytoplasm] + 0.048 tRNA(Ile) [cytoplasm] + 0.056 tRNA(Lys) [cytoplasm] + 0.075 tRNA(Leu) [cytoplasm] + 0.015 tRNA(Met) [cytoplasm] + 0.031 tRNA(Asn) [cytoplasm] + 0.026 tRNA(Pro) [cytoplasm] + 0.031 tRNA(Gln) [cytoplasm] + 0.035 tRNA(Arg) [cytoplasm] + 0.057 tRNA(Ser) [cytoplasm] + 0.046 tRNA(Thr) [cytoplasm] + 0.05 tRNA(Val) [cytoplasm] + 0.009 tRNA(Trp) [cytoplasm] + 0.031 tRNA(Tyr) [cytoplasm] + 0.748 capacity pm_translation [cytoplasm] + 0.748 ADP [cytoplasm] + 0.0374 capacity pm_folding [cytoplasm] + macromolecule YGL205W (P13711) [peroxisome]. production reaction for YGL205W (µmol), no gene assigned.
- macromolecule YGL205W (P13711) [peroxisome] + 15.462 fwd efficiency ACOAO9p_enzyme [cytoplasm] → 0.748 compartment density for p [peroxisome] + 0.748 compartment density for cell [cell]. ACOAO9p_enzyme concentration (µmol), encoded by POX1 [YGL205W].
- macromolecule YGL205W (P13711) [peroxisome] + 15.462 fwd efficiency r_2246_enzyme [cytoplasm] → 0.748 compartment density for p [peroxisome] + 0.748 compartment density for cell [cell]. r_2246_enzyme concentration (µmol), encoded by POX1 [YGL205W].
- macromolecule YGL205W (P13711) [peroxisome] + 15.462 fwd efficiency HMR_3102_enzyme [cytoplasm] → 0.748 compartment density for p [peroxisome] + 0.748 compartment density for cell [cell]. HMR_3102_enzyme concentration (µmol), encoded by POX1 [YGL205W].
- macromolecule YGL205W (P13711) [peroxisome] + 26.172 fwd efficiency ACOAO7p_enzyme [cytoplasm] → 0.748 compartment density for p [peroxisome] + 0.748 compartment density for cell [cell]. ACOAO7p_enzyme concentration (µmol), encoded by POX1 [YGL205W].
- macromolecule YGL205W (P13711) [peroxisome] + 26.172 fwd efficiency ACOAO5p_enzyme [cytoplasm] → 0.748 compartment density for p [peroxisome] + 0.748 compartment density for cell [cell]. ACOAO5p_enzyme concentration (µmol), encoded by POX1 [YGL205W].
- macromolecule YGL205W (P13711) [peroxisome] + 15.462 fwd efficiency r_2243_enzyme [cytoplasm] → 0.748 compartment density for p [peroxisome] + 0.748 compartment density for cell [cell]. r_2243_enzyme concentration (µmol), encoded by POX1 [YGL205W].
- macromolecule YGL205W (P13711) [peroxisome] + 26.172 fwd efficiency ACOAO8p_enzyme [cytoplasm] → 0.748 compartment density for p [peroxisome] + 0.748 compartment density for cell [cell]. ACOAO8p_enzyme concentration (µmol), encoded by POX1 [YGL205W].
- macromolecule YGL205W (P13711) [peroxisome] + 27.99 fwd efficiency r_2238_enzyme [cytoplasm] → 0.748 compartment density for p [peroxisome] + 0.748 compartment density for cell [cell]. r_2238_enzyme concentration (µmol), encoded by POX1 [YGL205W].
- macromolecule YGL205W (P13711) [peroxisome] + 15.462 fwd efficiency r_2244_enzyme [cytoplasm] → 0.748 compartment density for p [peroxisome] + 0.748 compartment density for cell [cell]. r_2244_enzyme concentration (µmol), encoded by POX1 [YGL205W].
- macromolecule YGL205W (P13711) [peroxisome] + 15.462 fwd efficiency r_2247_enzyme [cytoplasm] → 0.748 compartment density for p [peroxisome] + 0.748 compartment density for cell [cell]. r_2247_enzyme concentration (µmol), encoded by POX1 [YGL205W].
- macromolecule YGL205W (P13711) [peroxisome] + 15.462 fwd efficiency r_2239_enzyme [cytoplasm] → 0.748 compartment density for p [peroxisome] + 0.748 compartment density for cell [cell]. r_2239_enzyme concentration (µmol), encoded by POX1 [YGL205W].
- macromolecule YGL205W (P13711) [peroxisome] + 15.462 fwd efficiency r_2242_enzyme [cytoplasm] → 0.748 compartment density for p [peroxisome] + 0.748 compartment density for cell [cell]. r_2242_enzyme concentration (µmol), encoded by POX1 [YGL205W].
- macromolecule YGL205W (P13711) [peroxisome] + 15.462 fwd efficiency r_2240_enzyme [cytoplasm] → 0.748 compartment density for p [peroxisome] + 0.748 compartment density for cell [cell]. r_2240_enzyme concentration (µmol), encoded by POX1 [YGL205W].
- macromolecule YGL205W (P13711) [peroxisome] + 32.238 fwd efficiency r_2245_enzyme [cytoplasm] → 0.748 compartment density for p [peroxisome] + 0.748 compartment density for cell [cell]. r_2245_enzyme concentration (µmol), encoded by POX1 [YGL205W].
- macromolecule YGL205W (P13711) [peroxisome] + 15.462 fwd efficiency HMR_3062_enzyme [cytoplasm] → 0.748 compartment density for p [peroxisome] + 0.748 compartment density for cell [cell]. HMR_3062_enzyme concentration (µmol), encoded by POX1 [YGL205W].
- macromolecule YGL205W (P13711) [peroxisome] + 32.958 fwd efficiency HMR_3098_enzyme [cytoplasm] → 0.748 compartment density for p [peroxisome] + 0.748 compartment density for cell [cell]. HMR_3098_enzyme concentration (µmol), encoded by POX1 [YGL205W].
- macromolecule YGL205W (P13711) [peroxisome] + 26.172 fwd efficiency ACOAO6p_enzyme [cytoplasm] → 0.748 compartment density for p [peroxisome] + 0.748 compartment density for cell [cell]. ACOAO6p_enzyme concentration (µmol), encoded by POX1 [YGL205W].
- macromolecule YGL205W (P13711) [peroxisome] + 26.172 fwd efficiency r_0120_enzyme [cytoplasm] → 0.748 compartment density for p [peroxisome] + 0.748 compartment density for cell [cell]. r_0120_enzyme concentration (µmol), encoded by POX1 [YGL205W].
- 0.016 Ala-tRNA(Ala) + 0.56 GTP + 0.84 H2O + 0.005 Cys-tRNA(Cys) + 0.02 Asp-tRNA(Asp) + 0.016 Glu-tRNA(Glu) + 0.012 Phe-tRNA(Phe) + 0.012 Gly-tRNA(Gly) + 0.01 His-tRNA(His) + 0.02 Ile-tRNA(Ile) + 0.019 Lys-tRNA(Lys) + 0.036 Leu-tRNA(Leu) + 0.006 Met-tRNA(Met) + 0.017 Asn-tRNA(Asn) + 0.011 Pro-tRNA(Pro) + 0.01 Gln-tRNA(Gln) + 0.011 Arg-tRNA(Arg) + 0.016 Ser-tRNA(Ser) + 0.015 Thr-tRNA(Thr) + 0.015 Val-tRNA(Val) + 0.001 Trp-tRNA(Trp) + 0.012 Tyr-tRNA(Tyr) + 0.28 ATP → 0.016 tRNA(Ala) + 0.56 GDP + 0.84 phosphate + 1.12 H+ + 0.005 tRNA(Cys) + 0.02 tRNA(Asp) + 0.016 tRNA(Glu) + 0.012 tRNA(Phe) + 0.012 tRNA(Gly) + 0.01 tRNA(His) + 0.02 tRNA(Ile) + 0.019 tRNA(Lys) + 0.036 tRNA(Leu) + 0.006 tRNA(Met) + 0.017 tRNA(Asn) + 0.011 tRNA(Pro) + 0.01 tRNA(Gln) + 0.011 tRNA(Arg) + 0.016 tRNA(Ser) + 0.015 tRNA(Thr) + 0.015 tRNA(Val) + 0.001 tRNA(Trp) + 0.012 tRNA(Tyr) + 0.28 capacity pm_translation + 0.28 ADP + 0.014 capacity pm_folding + macromolecule YGL224C (P53078) in the cytoplasm. production reaction for YGL224C (µmol), no gene assigned.
- macromolecule YGL224C (P53078) [cytoplasm] + 15.876 fwd efficiency NTD2_iso2_enzyme [cytoplasm] → 0.28 compartment density for c [cytoplasm] + 0.28 compartment density for cell [cell]. NTD2_iso2_enzyme concentration (µmol), encoded by SDT1 [YGL224C].
- macromolecule YGL224C (P53078) [cytoplasm] + 15.876 fwd efficiency NTD4_iso2_enzyme [cytoplasm] → 0.28 compartment density for c [cytoplasm] + 0.28 compartment density for cell [cell]. NTD4_iso2_enzyme concentration (µmol), encoded by SDT1 [YGL224C].
- 0.029 Ala-tRNA(Ala) [cytoplasm] + 0.674 GTP [cytoplasm] + 1.011 H2O [cytoplasm] + 0.006 Cys-tRNA(Cys) [cytoplasm] + 0.008 Asp-tRNA(Asp) [cytoplasm] + 0.005 Glu-tRNA(Glu) [cytoplasm] + 0.026 Phe-tRNA(Phe) [cytoplasm] + 0.019 Gly-tRNA(Gly) [cytoplasm] + 0.002 His-tRNA(His) [cytoplasm] + 0.028 Ile-tRNA(Ile) [cytoplasm] + 0.017 Lys-tRNA(Lys) [cytoplasm] + 0.041 Leu-tRNA(Leu) [cytoplasm] + 0.012 Met-tRNA(Met) [cytoplasm] + 0.02 Asn-tRNA(Asn) [cytoplasm] + 0.009 Pro-tRNA(Pro) [cytoplasm] + 0.008 Gln-tRNA(Gln) [cytoplasm] + 0.007 Arg-tRNA(Arg) [cytoplasm] + 0.037 Ser-tRNA(Ser) [cytoplasm] + 0.02 Thr-tRNA(Thr) [cytoplasm] + 0.026 Val-tRNA(Val) [cytoplasm] + 0.006 Trp-tRNA(Trp) [cytoplasm] + 0.011 Tyr-tRNA(Tyr) [cytoplasm] + 0.337 ATP [cytoplasm] → 0.029 tRNA(Ala) [cytoplasm] + 0.674 GDP [cytoplasm] + 1.011 phosphate [cytoplasm] + 1.348 H+ [cytoplasm] + 0.006 tRNA(Cys) [cytoplasm] + 0.008 tRNA(Asp) [cytoplasm] + 0.005 tRNA(Glu) [cytoplasm] + 0.026 tRNA(Phe) [cytoplasm] + 0.019 tRNA(Gly) [cytoplasm] + 0.002 tRNA(His) [cytoplasm] + 0.028 tRNA(Ile) [cytoplasm] + 0.017 tRNA(Lys) [cytoplasm] + 0.041 tRNA(Leu) [cytoplasm] + 0.012 tRNA(Met) [cytoplasm] + 0.02 tRNA(Asn) [cytoplasm] + 0.009 tRNA(Pro) [cytoplasm] + 0.008 tRNA(Gln) [cytoplasm] + 0.007 tRNA(Arg) [cytoplasm] + 0.037 tRNA(Ser) [cytoplasm] + 0.02 tRNA(Thr) [cytoplasm] + 0.026 tRNA(Val) [cytoplasm] + 0.006 tRNA(Trp) [cytoplasm] + 0.011 tRNA(Tyr) [cytoplasm] + 0.337 capacity pm_translation [cytoplasm] + 0.337 ADP [cytoplasm] + 0.01685 capacity pm_folding [cytoplasm] + macromolecule YGL225W (P40107) [Golgi]. production reaction for YGL225W (µmol), no gene assigned.
- macromolecule YGL225W (P40107) [Golgi] + 12.2385 fwd efficiency tx_gdpmann_c2g_enzyme [cytoplasm] + 11.0147 rev efficiency tx_gdpmann_c2g_enzyme [cytoplasm] → 0.337 compartment density for g [Golgi] + 0.337 compartment density for cell [cell]. tx_gdpmann_c2g_enzyme concentration (µmol), encoded by VRG4 [YGL225W].
- macromolecule YGL225W (P40107) [Golgi] + 12.2385 fwd efficiency GDPMANNter_enzyme [cytoplasm] + 11.0147 rev efficiency GDPMANNter_enzyme [cytoplasm] → 0.337 compartment density for g [Golgi] + 0.337 compartment density for cell [cell]. GDPMANNter_enzyme concentration (µmol), encoded by VRG4 [YGL225W].
- macromolecule YGL225W (P40107) [Golgi] + 45 fwd efficiency GDPMANNtg_enzyme [cytoplasm] → 0.337 compartment density for g [Golgi] + 0.337 compartment density for cell [cell]. GDPMANNtg_enzyme concentration (µmol), encoded by VRG4 [YGL225W].
- 0.068 Ala-tRNA(Ala) + 1.604 GTP + 2.406 H2O + 0.006 Cys-tRNA(Cys) + 0.055 Asp-tRNA(Asp) + 0.038 Glu-tRNA(Glu) + 0.03 Phe-tRNA(Phe) + 0.076 Gly-tRNA(Gly) + 0.017 His-tRNA(His) + 0.053 Ile-tRNA(Ile) + 0.038 Lys-tRNA(Lys) + 0.069 Leu-tRNA(Leu) + 0.017 Met-tRNA(Met) + 0.033 Asn-tRNA(Asn) + 0.04 Pro-tRNA(Pro) + 0.033 Gln-tRNA(Gln) + 0.028 Arg-tRNA(Arg) + 0.048 Ser-tRNA(Ser) + 0.05 Thr-tRNA(Thr) + 0.079 Val-tRNA(Val) + 0.006 Trp-tRNA(Trp) + 0.018 Tyr-tRNA(Tyr) + 0.002 Mg(2+) + 0.802 ATP → 0.068 tRNA(Ala) + 1.604 GDP + 2.406 phosphate + 3.208 H+ + 0.006 tRNA(Cys) + 0.055 tRNA(Asp) + 0.038 tRNA(Glu) + 0.03 tRNA(Phe) + 0.076 tRNA(Gly) + 0.017 tRNA(His) + 0.053 tRNA(Ile) + 0.038 tRNA(Lys) + 0.069 tRNA(Leu) + 0.017 tRNA(Met) + 0.033 tRNA(Asn) + 0.04 tRNA(Pro) + 0.033 tRNA(Gln) + 0.028 tRNA(Arg) + 0.048 tRNA(Ser) + 0.05 tRNA(Thr) + 0.079 tRNA(Val) + 0.006 tRNA(Trp) + 0.018 tRNA(Tyr) + 0.802 capacity pm_translation + 0.802 ADP + 0.0401 capacity pm_folding + macromolecule YGL234W (P07244) in the cytoplasm. production reaction for YGL234W (µmol), no gene assigned.
- 2 macromolecule YGL234W (P07244) [cytoplasm] + 19.7863 fwd efficiency PRAIS_enzyme [cytoplasm] → 1.604 compartment density for c [cytoplasm] + 1.604 compartment density for cell [cell]. PRAIS_enzyme concentration (µmol), encoded by ADE57 [YGL234W].
- 2 macromolecule YGL234W (P07244) [cytoplasm] + 19.7863 fwd efficiency PRAGSr_enzyme [cytoplasm] → 1.604 compartment density for c [cytoplasm] + 1.604 compartment density for cell [cell]. PRAGSr_enzyme concentration (µmol), encoded by ADE57 [YGL234W].
- 0.052 Ala-tRNA(Ala) + 1.416 GTP + 2.124 H2O + 0.007 Cys-tRNA(Cys) + 0.064 Asp-tRNA(Asp) + 0.044 Glu-tRNA(Glu) + 0.028 Phe-tRNA(Phe) + 0.036 Gly-tRNA(Gly) + 0.014 His-tRNA(His) + 0.048 Ile-tRNA(Ile) + 0.072 Lys-tRNA(Lys) + 0.06 Leu-tRNA(Leu) + 0.016 Met-tRNA(Met) + 0.036 Asn-tRNA(Asn) + 0.03 Pro-tRNA(Pro) + 0.016 Gln-tRNA(Gln) + 0.036 Arg-tRNA(Arg) + 0.028 Ser-tRNA(Ser) + 0.036 Thr-tRNA(Thr) + 0.05 Val-tRNA(Val) + 0.012 Trp-tRNA(Trp) + 0.023 Tyr-tRNA(Tyr) + 0.708 ATP → 0.052 tRNA(Ala) + 1.416 GDP + 2.124 phosphate + 2.832 H+ + 0.007 tRNA(Cys) + 0.064 tRNA(Asp) + 0.044 tRNA(Glu) + 0.028 tRNA(Phe) + 0.036 tRNA(Gly) + 0.014 tRNA(His) + 0.048 tRNA(Ile) + 0.072 tRNA(Lys) + 0.06 tRNA(Leu) + 0.016 tRNA(Met) + 0.036 tRNA(Asn) + 0.03 tRNA(Pro) + 0.016 tRNA(Gln) + 0.036 tRNA(Arg) + 0.028 tRNA(Ser) + 0.036 tRNA(Thr) + 0.05 tRNA(Val) + 0.012 tRNA(Trp) + 0.023 tRNA(Tyr) + 0.708 capacity pm_translation + 0.708 ADP + 0.0354 capacity pm_folding + macromolecule YGL245W (P46655) in the cytoplasm. production reaction for YGL245W (µmol), no gene assigned.
- macromolecule YGL245W (P46655) [cytoplasm] + 11.9075 fwd efficiency GLUTRS_enzyme [cytoplasm] → 0.708 compartment density for c [cytoplasm] + 0.708 compartment density for cell [cell]. GLUTRS_enzyme concentration (µmol), encoded by GUS1 [YGL245W].
- 0.011 Ala-tRNA(Ala) + 0.738 GTP + 1.107 H2O + 0.007 Cys-tRNA(Cys) + 0.018 Asp-tRNA(Asp) + 0.033 Glu-tRNA(Glu) + 0.015 Phe-tRNA(Phe) + 0.024 Gly-tRNA(Gly) + 0.013 His-tRNA(His) + 0.028 Ile-tRNA(Ile) + 0.025 Lys-tRNA(Lys) + 0.043 Leu-tRNA(Leu) + 0.004 Met-tRNA(Met) + 0.016 Asn-tRNA(Asn) + 0.019 Pro-tRNA(Pro) + 0.012 Gln-tRNA(Gln) + 0.016 Arg-tRNA(Arg) + 0.026 Ser-tRNA(Ser) + 0.019 Thr-tRNA(Thr) + 0.023 Val-tRNA(Val) + 0.004 Trp-tRNA(Trp) + 0.013 Tyr-tRNA(Tyr) + 0.369 ATP → 0.011 tRNA(Ala) + 0.738 GDP + 1.107 phosphate + 1.476 H+ + 0.007 tRNA(Cys) + 0.018 tRNA(Asp) + 0.033 tRNA(Glu) + 0.015 tRNA(Phe) + 0.024 tRNA(Gly) + 0.013 tRNA(His) + 0.028 tRNA(Ile) + 0.025 tRNA(Lys) + 0.043 tRNA(Leu) + 0.004 tRNA(Met) + 0.016 tRNA(Asn) + 0.019 tRNA(Pro) + 0.012 tRNA(Gln) + 0.016 tRNA(Arg) + 0.026 tRNA(Ser) + 0.019 tRNA(Thr) + 0.023 tRNA(Val) + 0.004 tRNA(Trp) + 0.013 tRNA(Tyr) + 0.369 capacity pm_translation + 0.369 ADP + 0.01845 capacity pm_folding + macromolecule YGL248W (P22434) in the cytoplasm. production reaction for YGL248W (µmol), no gene assigned.
- macromolecule YGL248W (P22434) [cytoplasm] + 24.444 fwd efficiency PDE1_iso1_enzyme [cytoplasm] → 0.369 compartment density for c [cytoplasm] + 0.369 compartment density for cell [cell]. PDE1_iso1_enzyme concentration (µmol), encoded by PDE1 [YGL248W].
- 0.034 Ala-tRNA(Ala) + 0.972 GTP + 1.458 H2O + 0.004 Cys-tRNA(Cys) + 0.034 Asp-tRNA(Asp) + 0.032 Glu-tRNA(Glu) + 0.024 Phe-tRNA(Phe) + 0.041 Gly-tRNA(Gly) + 0.005 His-tRNA(His) + 0.04 Ile-tRNA(Ile) + 0.035 Lys-tRNA(Lys) + 0.035 Leu-tRNA(Leu) + 0.013 Met-tRNA(Met) + 0.019 Asn-tRNA(Asn) + 0.029 Pro-tRNA(Pro) + 0.022 Gln-tRNA(Gln) + 0.019 Arg-tRNA(Arg) + 0.025 Ser-tRNA(Ser) + 0.03 Thr-tRNA(Thr) + 0.025 Val-tRNA(Val) + 0.004 Trp-tRNA(Trp) + 0.016 Tyr-tRNA(Tyr) + 0.486 ATP → 0.034 tRNA(Ala) + 0.972 GDP + 1.458 phosphate + 1.944 H+ + 0.004 tRNA(Cys) + 0.034 tRNA(Asp) + 0.032 tRNA(Glu) + 0.024 tRNA(Phe) + 0.041 tRNA(Gly) + 0.005 tRNA(His) + 0.04 tRNA(Ile) + 0.035 tRNA(Lys) + 0.035 tRNA(Leu) + 0.013 tRNA(Met) + 0.019 tRNA(Asn) + 0.029 tRNA(Pro) + 0.022 tRNA(Gln) + 0.019 tRNA(Arg) + 0.025 tRNA(Ser) + 0.03 tRNA(Thr) + 0.025 tRNA(Val) + 0.004 tRNA(Trp) + 0.016 tRNA(Tyr) + 0.486 capacity pm_translation + 0.486 ADP + 0.0243 capacity pm_folding + macromolecule YGL253W (P04807) in the cytoplasm. production reaction for YGL253W (µmol), no gene assigned.
- macromolecule YGL253W (P04807) [cytoplasm] + 757.524 fwd efficiency HEX4_iso2_enzyme [cytoplasm] → 0.486 compartment density for c [cytoplasm] + 0.486 compartment density for cell [cell]. HEX4_iso2_enzyme concentration (µmol), encoded by HXK2 [YGL253W].
- macromolecule YGL253W (P04807) [cytoplasm] + 757.524 fwd efficiency HEX1_iso4_enzyme [cytoplasm] → 0.486 compartment density for c [cytoplasm] + 0.486 compartment density for cell [cell]. HEX1_iso4_enzyme concentration (µmol), encoded by HXK2 [YGL253W].
- macromolecule YGL253W (P04807) [cytoplasm] + 26.514 fwd efficiency HEX7_iso2_enzyme [cytoplasm] → 0.486 compartment density for c [cytoplasm] + 0.486 compartment density for cell [cell]. HEX7_iso2_enzyme concentration (µmol), encoded by HXK2 [YGL253W].
- 0.026 Ala-tRNA(Ala) [cytoplasm] + 0.752 GTP [cytoplasm] + 2.632 H2O [cytoplasm] + 0.006 Cys-tRNA(Cys) [cytoplasm] + 0.018 Asp-tRNA(Asp) [cytoplasm] + 0.014 Glu-tRNA(Glu) [cytoplasm] + 0.025 Phe-tRNA(Phe) [cytoplasm] + 0.034 Gly-tRNA(Gly) [cytoplasm] + 0.007 His-tRNA(His) [cytoplasm] + 0.023 Ile-tRNA(Ile) [cytoplasm] + 0.012 Lys-tRNA(Lys) [cytoplasm] + 0.037 Leu-tRNA(Leu) [cytoplasm] + 0.007 Met-tRNA(Met) [cytoplasm] + 0.014 Asn-tRNA(Asn) [cytoplasm] + 0.012 Pro-tRNA(Pro) [cytoplasm] + 0.008 Gln-tRNA(Gln) [cytoplasm] + 0.013 Arg-tRNA(Arg) [cytoplasm] + 0.03 Ser-tRNA(Ser) [cytoplasm] + 0.029 Thr-tRNA(Thr) [cytoplasm] + 0.034 Val-tRNA(Val) [cytoplasm] + 0.011 Trp-tRNA(Trp) [cytoplasm] + 0.016 Tyr-tRNA(Tyr) [cytoplasm] + 1.88 ATP [cytoplasm] + 0.001 GPI anchored protein (1 short and 1 long chain FAs) [endoplasmic reticulum] + 0.002 protein N-glycosylated [cell envelope] → 0.026 tRNA(Ala) [cytoplasm] + 0.752 GDP [cytoplasm] + 2.632 phosphate [cytoplasm] + 3.008 H+ [cytoplasm] + 0.006 tRNA(Cys) [cytoplasm] + 0.018 tRNA(Asp) [cytoplasm] + 0.014 tRNA(Glu) [cytoplasm] + 0.025 tRNA(Phe) [cytoplasm] + 0.034 tRNA(Gly) [cytoplasm] + 0.007 tRNA(His) [cytoplasm] + 0.023 tRNA(Ile) [cytoplasm] + 0.012 tRNA(Lys) [cytoplasm] + 0.037 tRNA(Leu) [cytoplasm] + 0.007 tRNA(Met) [cytoplasm] + 0.014 tRNA(Asn) [cytoplasm] + 0.012 tRNA(Pro) [cytoplasm] + 0.008 tRNA(Gln) [cytoplasm] + 0.013 tRNA(Arg) [cytoplasm] + 0.03 tRNA(Ser) [cytoplasm] + 0.029 tRNA(Thr) [cytoplasm] + 0.034 tRNA(Val) [cytoplasm] + 0.011 tRNA(Trp) [cytoplasm] + 0.016 tRNA(Tyr) [cytoplasm] + 0.376 capacity pm_translation [cytoplasm] + 1.88 ADP [cytoplasm] + 0.0188 capacity pm_folding [cytoplasm] + 0.003 protein [endoplasmic reticulum] + 0.376 capacity pm_secretion [cytoplasm] + macromolecule YGL255W (P32804) [cell envelope]. production reaction for YGL255W (µmol), no gene assigned.